One subsystem of filtered-Reactions.tbl (DriesClose/Validation-PaRMMoSaHN), a genome-scale metabolic model of an organism or community that the file does not name: 19 reactions and 2 genes.

- CoA + 3-Oxoadipyl-CoA → Acetyl-CoA + Succinyl-CoA in the cytosol. Succinyl-CoA:acetyl-CoA C-acyltransferase (EC 2.3.1.9, 2.3.1.16), encoded by MAHDIM_08525 or MAHDIM_10125.
- Acetyl-CoA + Propionyl-CoA ⇌ CoA + 2-Methylacetoacetyl-CoA in the cytosol. acetyl-CoA:propanoyl-CoA 2-C-acetyltransferase (EC 2.3.1.9, 2.3.1.16), encoded by MAHDIM_08525 or MAHDIM_10125.
- Acetyl-CoA + Butyryl-CoA ⇌ CoA + 3-Oxohexanoyl-CoA in the cytosol. butanoyl-CoA:acetyl-CoA C-butanoyltransferase (EC 2.3.1.9, 2.3.1.16), encoded by MAHDIM_08525 or MAHDIM_10125.
- Acetyl-CoA + Octanoyl-CoA ⇌ CoA + 3-Oxodecanoyl-CoA in the cytosol. Octanoyl-CoA:acetyl-CoA C-acyltransferase (EC 2.3.1.9, 2.3.1.16), encoded by MAHDIM_08525 or MAHDIM_10125.
- Acetyl-CoA + Myristoyl-CoA ⇌ CoA + 3-Oxopalmitoyl-CoA in the cytosol. myristoyl-CoA:acetylCoA C-myristoyltransferase (EC 2.3.1.9, 2.3.1.16), encoded by MAHDIM_08525 or MAHDIM_10125.
- Acetyl-CoA + Decanoyl-CoA ⇌ CoA + 3-Oxododecanoyl-CoA in the cytosol. Decanoyl-CoA:acetyl-CoA C-acyltransferase (EC 2.3.1.9, 2.3.1.16), encoded by MAHDIM_08525 or MAHDIM_10125.
- Acetyl-CoA + Hexanoyl-CoA ⇌ CoA + 3-Oxooctanoyl-CoA in the cytosol. Hexanoyl-CoA:acetyl-CoA C-acyltransferase (EC 2.3.1.9, 2.3.1.16), encoded by MAHDIM_08525 or MAHDIM_10125.
- CoA + Benzoyl acetyl-CoA ⇌ H+ + Acetyl-CoA + Benzoyl-CoA in the cytosol. rxn03796 (EC 2.3.1.9, 2.3.1.16), encoded by MAHDIM_08525 or MAHDIM_10125.
- Acetyl-CoA + Acyl-CoA ⇌ CoA + 3-Oxoacyl-CoA in the cytosol. Acyl-CoA:acetyl-CoA C-acyltransferase (EC 2.3.1.9, 2.3.1.16), encoded by MAHDIM_08525 or MAHDIM_10125.
- Acetyl-CoA + Lauroyl-CoA ⇌ CoA + 3-Oxotetradecanoyl-CoA in the cytosol. Lauroyl-CoA:acetyl-CoA C-acyltransferase (EC 2.3.1.9, 2.3.1.16), encoded by MAHDIM_08525 or MAHDIM_10125.
- Acetyl-CoA + OPC6-CoA ⇌ CoA + 3-Oxo-OPC8-CoA in the cytosol. rxn07681 (EC 2.3.1.9, 2.3.1.16), encoded by MAHDIM_08525 or MAHDIM_10125.
- Acetyl-CoA + OPC4-CoA ⇌ CoA + 3-Oxo-OPC6-CoA in the cytosol. rxn07685 (EC 2.3.1.9, 2.3.1.16), encoded by MAHDIM_08525 or MAHDIM_10125.
- Acetyl-CoA + (+)-7-Isojasmonic acid CoA ⇌ CoA + 3-Oxo-OPC4-CoA in the cytosol. rxn07689 (EC 2.3.1.9, 2.3.1.16), encoded by MAHDIM_08525 or MAHDIM_10125.
- Acetyl-CoA + (4Z,7Z,10Z,13Z,16Z,19Z)-Docosahexaenoyl-CoA ⇌ CoA + (6Z,9Z,12Z,15Z,18Z,21Z)-3-Oxotetracosahexa-6,9,12,15,18,21-enoyl-CoA in the cytosol. rxn07727 (EC 2.3.1.9, 2.3.1.16), encoded by MAHDIM_08525 or MAHDIM_10125.
- Acetyl-CoA + (4Z,7Z,10Z,13Z,16Z)-Docosapentaenoyl-CoA ⇌ CoA + (6Z,9Z,12Z,15Z,18Z)-3-Oxotetracosapenta-6,9,12,15,18-enoyl-CoA in the cytosol. rxn07743 (EC 2.3.1.9, 2.3.1.16), encoded by MAHDIM_08525 or MAHDIM_10125.
- CoA + 7-Methyl-3-oxo-6-octenoyl-CoA ⇌ Acetyl-CoA + 5-Methylhex-4-enoyl-CoA in the cytosol. 7-methyl-3-oxo-6-octenoyl-CoA:acetyl-CoA C-acyltransferase (EC 2.3.1.9, 2.3.1.16), encoded by MAHDIM_08525 or MAHDIM_10125.
- CoA + 5-Methyl-3-oxo-4-hexenoyl-CoA ⇌ H+ + Acetyl-CoA + Dimethylacryloyl-CoA in the cytosol. 3-methylcrotonyl-CoA:acetyl-CoA C-acyltransferase (EC 2.3.1.9, 2.3.1.16), encoded by MAHDIM_08525 or MAHDIM_10125.
- CoA + 3alpha,7alpha-Dihydroxy-5beta-24-oxocholestanoyl-CoA → Propionyl-CoA + Chenodeoxyglycocholoyl-CoA in the cytosol. acetyl-CoA C-acyltransferase, putative / 3-ketoacyl-CoA thiolase, putative (EC 2.3.1.9, 2.3.1.16), encoded by MAHDIM_08525 or MAHDIM_10125.
- CoA + 3-Oxostearoyl-CoA → H+ + Acetyl-CoA + Palmitoyl-CoA in the cytosol. 3-ketoacyl-CoA thiolase (EC 2.3.1.9, 2.3.1.16), encoded by MAHDIM_08525 or MAHDIM_10125.

Subsystem: fatty acid beta-oxidation I